Nitrogen metabolism in Staphylococcus aureus subsp. aureus MSHR1132
Subsystem of Path2Models BMID000000141448, a genome-scale metabolic model of Staphylococcus aureus subsp. aureus MSHR1132. It holds 16 reactions and 12 genes.
The model assigns no subsystems; reactions are grouped by the KEGG pathway of their KEGG reaction, so a group may be only a fragment of its pathway. Arrows are two-way because the pipeline did not curate directions.

- H(+) + L-glutamine zwitterion + ADP + phosphate ⇌ NH4(+) + ATP + L-glutamate in the intracellular. L-Glutamate:ammonia ligase (ADP-forming) (EC 6.3.1.2), encoded by glnA [SAMSHR1132_11510]. KEGG R00253.
- H(+) + 2-oxoglutarate + L-glutamine zwitterion + NADPH ⇌ NADP(+) + 2 L-glutamate in the intracellular. L-Glutamate:NADP+ oxidoreductase (transaminating) (EC 1.4.1.13), encoded by gltB [SAMSHR1132_04160] or SAMSHR1132_RS02155 [SAMSHR1132_04170] or SAMSHR1132_RS04255 [SAMSHR1132_08100]. KEGG R00114.
- H(+) + NADH(2-) + 2-oxoglutarate + L-glutamine zwitterion ⇌ NAD(+) + 2 L-glutamate in the intracellular. L-glutamate:NAD+ oxidoreductase (transaminating) (EC 1.4.1.14), encoded by gltB [SAMSHR1132_04160] or SAMSHR1132_RS02155 [SAMSHR1132_04170] or SAMSHR1132_RS04255 [SAMSHR1132_08100]. KEGG R00093.
- H2O + NAD(+) + L-glutamate ⇌ H(+) + NADH(2-) + NH4(+) + 2-oxoglutarate in the intracellular. L-glutamate:NAD+ oxidoreductase (deaminating) (EC 1.4.1.2, 1.4.1.3, 1.4.1.4), encoded by SAMSHR1132_RS04255 [SAMSHR1132_08100] or gltB [SAMSHR1132_04160] or SAMSHR1132_RS02155 [SAMSHR1132_04170]. KEGG R00243.
- H2O + NADP(+) + L-glutamate ⇌ H(+) + NH4(+) + 2-oxoglutarate + NADPH in the intracellular. L-Glutamate:NADP+ oxidoreductase (deaminating) (EC 1.4.1.13, 1.4.1.2, 1.4.1.3, 1.4.1.4), encoded by gltB [SAMSHR1132_04160] or SAMSHR1132_RS02155 [SAMSHR1132_04170] or SAMSHR1132_RS04255 [SAMSHR1132_08100]. KEGG R00248.
- 5 H(+) + 3 NADH(2-) + nitrite ⇌ NH4(+) + 2 H2O + 3 NAD(+) in the intracellular. NIRBD-RXN.c (EC 1.6.6.-, 1.7.1.4), encoded by nirD [SAMSHR1132_22270] or nirB [SAMSHR1132_22280]. KEGG R00787.
- H(+) + NADH(2-) + nitrate ⇌ nitrite + H2O + NAD(+) in the intracellular. nitrite:NAD+ oxidoreductase (EC 1.17.3.2, 1.7.1.1, 1.7.1.2), encoded by narI [SAMSHR1132_22220] or narJ [SAMSHR1132_22230] or narH [SAMSHR1132_22240] or SAMSHR1132_RS11810 [SAMSHR1132_22250]. KEGG R00794.
- nitrite + H2O + an oxidized electron acceptor ⇌ nitrate + AH2 in the intracellular. nitrite:acceptor oxidoreductase (EC 1.7.99.4), encoded by narI [SAMSHR1132_22220] or narJ [SAMSHR1132_22230] or narH [SAMSHR1132_22240] or SAMSHR1132_RS11810 [SAMSHR1132_22250]. KEGG R00798.
- nitrite + 2 oxidized ferredoxin + H2O ⇌ 2 reduced ferredoxin + nitrate in the intracellular. nitrite:ferredoxin oxidoreductase (EC 1.7.7.2), encoded by narI [SAMSHR1132_22220] or narJ [SAMSHR1132_22230] or narH [SAMSHR1132_22240] or SAMSHR1132_RS11810 [SAMSHR1132_22250]. KEGG R00791.
- 7 H(+) + nitrite + 6 reduced ferredoxin ⇌ NH4(+) + 6 oxidized ferredoxin + 2 H2O in the intracellular. Ammonia:ferredoxin oxidoreductase (EC 1.7.7.1), encoded by nirD [SAMSHR1132_22270] or nirB [SAMSHR1132_22280]. KEGG R00790.
- 5 H(+) + nitrite + 3 NADPH ⇌ NH4(+) + 2 H2O + 3 NADP(+) in the intracellular. Nitrite reductase (NAD(P)H) (EC 1.7.1.4), encoded by nirD [SAMSHR1132_22270] or nirB [SAMSHR1132_22280]. KEGG R00789.
- H(+) + nitrate + NADPH ⇌ nitrite + H2O + NADP(+) in the intracellular. nitrite:NADP+ oxidoreductase (EC 1.7.1.1, 1.7.1.2, 1.7.1.3), encoded by narI [SAMSHR1132_22220] or narJ [SAMSHR1132_22230] or narH [SAMSHR1132_22240] or SAMSHR1132_RS11810 [SAMSHR1132_22250]. KEGG R00796.
- H(+) + nitrite + H2O + flavin mononucleotide + acetaldehyde ⇌ FMNH2 + nitroethane + dioxygen in the intracellular. ethylnitronate:oxygen 2-oxidoreductase (nitrite-forming) (EC 1.13.12.16), encoded by SAMSHR1132_RS04060 [SAMSHR1132_07730]. KEGG R00025.
- 6 H(+) + nitrite + 6 ferrocytochrome c ⇌ NH4(+) + 2 H2O + 6 ferricytochrome c in the intracellular. ammonia:ferricytochrome-c oxidoreductase (EC 1.7.2.2), encoded by nirD [SAMSHR1132_22270] or nirB [SAMSHR1132_22280]. KEGG R05712.
- 3 H(+) + carbamoyl phosphate(2-) + 2 ADP + phosphate ⇌ CO(2) + NH4(+) + H2O + 2 ATP in the intracellular. Carbon-dioxide:ammonia ligase (ADP-forming,carbamate-phosphorylating) (EC 6.3.4.16), encoded by arcC [SAMSHR1132_10110] or arcC [SAMSHR1132_24560]. KEGG R00149.
- ATP + carbamate ⇌ carbamoyl phosphate(2-) + ADP in the intracellular. ATP:carbamate phosphotransferase (EC 2.7.2.2, 6.3.4.16), encoded by arcC [SAMSHR1132_10110] or arcC [SAMSHR1132_24560]. KEGG R01395.

Genes: gltB, SAMSHR1132_RS02155, SAMSHR1132_RS04255, glnA, narI, narJ, narH, SAMSHR1132_RS11810, SAMSHR1132_RS04060, nirD, nirB, arcC